A KEGG organism pathway
Organism: Serratia sp. JSRIV001 (Prokaryotes > Bacteria > Enterobacteria > Serratia)
Projected from a reference pathway through KEGG orthologs, so not all of it need apply to this organism.
Only part of this genome's gene assignments is listed here.

[Reactions]
trans-3-Chloro-2-propene-1-ol => trans-3-Chloroallyl aldehyde. trans-3-Chloro-2-propene-1-ol + NAD+ <=> trans-3-Chloroallyl aldehyde + NADH + H+ (R05233, EC 1.1.1.1). Catalysed by acetaldehyde dehydrogenase / alcohol dehydrogenase: adhE (KGP17_14090).
cis-3-Chloro-2-propene-1-ol => cis-3-Chloroallyl aldehyde. cis-3-Chloro-2-propene-1-ol + NAD+ <=> cis-3-Chloroallyl aldehyde + NADH + H+ (R05234, EC 1.1.1.1). Catalysed by acetaldehyde dehydrogenase / alcohol dehydrogenase: adhE.

The pathway described above: Chloroalkane and chloroalkene degradation - Serratia sp. JSRIV001
KEGG pathway serv00625
Class: Metabolism > Xenobiotics biodegradation and metabolism
